Anaplerotic Reactions in Escherichia coli str. K-12 substr. MG1655
Subsystem of iML1515_TRBA (SchubertP/DeleteriousGenes), a genome-scale metabolic model of Escherichia coli str. K-12 substr. MG1655. It holds 10 reactions and 10 genes.
The model file names no subsystems; reactions are grouped by the subsystem or pathway that their identifiers have in BiGG, VMH, KEGG or MetaCyc, so a group may be only a fragment of its pathway.

1. Inorganic diphosphatase (PPA), EC 3.6.1.1
   H2O + Diphosphate -> H+ + 2 Phosphate + flux forward coupling for R_PPA + fwd efficiency PPA_enzyme  (cytosol)
   Genes: ppa [b4226]

2. Isocitrate lyase (ICL), EC 4.1.3.1
   Isocitrate -> Glyoxylate + Succinate + flux forward coupling for R_ICL + fwd efficiency ICL_enzyme  (cytosol)
   Genes: aceA [b4015]

3. Malate synthase (iso1) (MALS_iso1), EC 2.3.3.9
   Acetyl-CoA + Glyoxylate + H2O -> Coenzyme A + H+ + L-Malate + flux forward coupling for R_MALS + fwd efficiency MALS_iso1_enzyme  (cytosol)
   Genes: glcB [b2976]

4. Malic enzyme (NAD) (ME1), EC 1.1.1.38, 1.1.1.39
   L-Malate + Nicotinamide adenine dinucleotide -> CO2 + Nicotinamide adenine dinucleotide - reduced + Pyruvate + flux forward coupling for R_ME1 + fwd efficiency ME1_enzyme  (cytosol)
   Genes: maeA [b1479]

5. Malic enzyme (NADP) (ME2), EC 1.1.1.40
   L-Malate + Nicotinamide adenine dinucleotide phosphate -> CO2 + Nicotinamide adenine dinucleotide phosphate - reduced + Pyruvate + flux forward coupling for R_ME2 + fwd efficiency ME2_enzyme  (cytosol)
   Genes: maeB [b2463]

6. Malate synthase (iso2) (MALS_iso2), EC 2.3.3.9
   Acetyl-CoA + Glyoxylate + H2O -> Coenzyme A + H+ + L-Malate + flux forward coupling for R_MALS + fwd efficiency MALS_iso2_enzyme  (cytosol)
   Genes: aceB [b4014]

7. Inorganic triphosphatase (iso1) (PPA2_iso1), EC 3.6.1.25
   H2O + Inorganic triphosphate -> H+ + Phosphate + Diphosphate + fwd efficiency PPA2_iso1_enzyme  (cytosol)
   Genes: ppx [b2502]

8. Inorganic triphosphatase (iso2) (PPA2_iso2), EC 3.6.1.25
   H2O + Inorganic triphosphate -> H+ + Phosphate + Diphosphate + fwd efficiency PPA2_iso2_enzyme  (cytosol)
   Genes: umpG [b2744]

9. Phosphoenolpyruvate carboxykinase (PPCK), EC 4.1.1.49
   ATP + Oxaloacetate -> ADP + CO2 + Phosphoenolpyruvate + flux forward coupling for R_PPCK + fwd efficiency PPCK_enzyme  (cytosol)
   Genes: pck [b3403]

10. Phosphoenolpyruvate carboxylase (PPC), EC 4.1.1.31
   CO2 + H2O + Phosphoenolpyruvate -> H+ + Oxaloacetate + Phosphate + flux forward coupling for R_PPC + fwd efficiency PPC_enzyme  (cytosol)
   Genes: ppc [b3956]

Genes: ppa, pck, maeA, aceA, ppc, maeB, glcB, aceB, ppx, umpG